MetaCyc:Rubisco shunt in an organism or community that the file does not name
Subsystem of Model Exported from COBRA Toolbox (emilpaulitz/PCM), a genome-scale metabolic model of an organism or community that the file does not name. It holds 20 reactions and 15 genes.

- Adenosine 5-diphosphate + Phosphoenolpyruvate + H+, proton + 0.00453322 prot_G00214 + 0.00471191 prot_G00900 => Adenosine 5-triphosphate + Pyruvate in the chloroplast. Pyr kinase (EC 2.7.1.40), encoded by ATBay_0_1G39170 and ATBay_0_3G32240.
- Adenosine 5-triphosphate + Ribulose 5-phosphate + 0.0168559 prot_G00083 => Adenosine 5-diphosphate + H+, proton + Ribulose 1,5-bisphosphate in the chloroplast. Ru5P kinase (EC 2.7.1.19), encoded by ATBay_0_1G38790.
- Adenosine 5-diphosphate + Phosphoenolpyruvate + H+, proton + 0.00471191 prot_G00900 + 0.00459929 prot_G01502 => Adenosine 5-triphosphate + Pyruvate in the chloroplast. Pyr kinase (EC 2.7.1.40), encoded by ATBay_0_3G32240 and ATBay_0_5G51600.
- 2 H+, proton + Xylulose 5-phosphate + Erythrose 4-phosphate + 0.173234 prot_G00556 => D-Fructose 6-phosphate + Glyceraldehyde 3-phosphate in the chloroplast. D-Fructose 6-phosphate:D-glyceraldehyde-3-phosphate glycolaldehyde transferase (reversible) (EC 2.2.1.1), encoded by ATBay_0_2G44610.
- D-Fructose 6-phosphate + Glyceraldehyde 3-phosphate + 0.173234 prot_G00556 => 2 H+, proton + Xylulose 5-phosphate + Erythrose 4-phosphate in the chloroplast. D-Fructose 6-phosphate:D-glyceraldehyde-3-phosphate glycolaldehyde transferase (EC 2.2.1.1), encoded by ATBay_0_2G44610.
- 2 H+, proton + Xylulose 5-phosphate + Erythrose 4-phosphate + 0.173354 prot_G00948 => D-Fructose 6-phosphate + Glyceraldehyde 3-phosphate in the chloroplast. D-Fructose 6-phosphate:D-glyceraldehyde-3-phosphate glycolaldehyde transferase (reversible) (EC 2.2.1.1), encoded by ATBay_0_3G56200.
- D-Fructose 6-phosphate + Glyceraldehyde 3-phosphate + 0.173354 prot_G00948 => 2 H+, proton + Xylulose 5-phosphate + Erythrose 4-phosphate in the chloroplast. D-Fructose 6-phosphate:D-glyceraldehyde-3-phosphate glycolaldehyde transferase (EC 2.2.1.1), encoded by ATBay_0_3G56200.
- 2 H+, proton + Glyceraldehyde 3-phosphate + Sedoheptulose 7-phosphate + 0.849979 prot_G01422 => D-Fructose 6-phosphate + Erythrose 4-phosphate in the chloroplast. sedoheptulose-7-phosphate:D-glyceraldehyde-3-phosphate glyceronetransferase (EC 2.2.1.2), encoded by ATBay_0_5G21200.
- D-Fructose 6-phosphate + Erythrose 4-phosphate + 0.495503 prot_G01422 => 2 H+, proton + Glyceraldehyde 3-phosphate + Sedoheptulose 7-phosphate in the chloroplast. sedoheptulose-7-phosphate:D-glyceraldehyde-3-phosphate glyceronetransferase (reversible) (EC 2.2.1.2), encoded by ATBay_0_5G21200.
- Xylulose 5-phosphate + 0.000975235 prot_G01493 => Ribulose 5-phosphate in the chloroplast. D-Ribulose-5-phosphate 3-epimerase (reversible) (EC 5.1.3.1), encoded by ATBay_0_5G60030.
- Ribulose 5-phosphate + 0.000975235 prot_G01493 => Xylulose 5-phosphate in the chloroplast. D-Ribulose-5-phosphate 3-epimerase (EC 5.1.3.1), encoded by ATBay_0_5G60030.
- H2O, water + Ribulose 1,5-bisphosphate + CO2, carbon dioxide + 1.14905 prot_G00126 + 3.58774 prot_O03042 => 2 H+, proton + 2 3-Phosphoglycerate + rubisco carboxylation/oxygenation constraint in the chloroplast. RuBisCO (EC 4.1.1.39), encoded by ATBay_0_1G60090 and AtCg00490.
- 3-Phosphoglycerate + 0.0163868 prot_G00096 => 2-Phosphoglycerate in the chloroplast. D-phosphoglycerate 2,3-phosphomutase (reversible) (EC 5.4.2.11, 5.4.2.12), encoded by ATBay_0_1G30770.
- 2-Phosphoglycerate + 0.0517645 prot_G00210 => H2O, water + Phosphoenolpyruvate in the chloroplast. 2-phospho-D-glycerate hydro-lyase (phosphoenolpyruvate-forming) (EC 4.2.1.11), encoded by ATBay_0_1G66680.
- H2O, water + Phosphoenolpyruvate + 0.349452 prot_G00210 => 2-Phosphoglycerate in the chloroplast. 2-phospho-D-glycerate hydro-lyase (phosphoenolpyruvate-forming) (reversible) (EC 4.2.1.11), encoded by ATBay_0_1G66680.
- 2-Phosphoglycerate + 0.00271406 prot_G00096 => 3-Phosphoglycerate in the chloroplast. D-phosphoglycerate 2,3-phosphomutase (EC 5.4.2.11, 5.4.2.12), encoded by ATBay_0_1G30770.
- 3-Phosphoglycerate + 0.016358 prot_G00321 => 2-Phosphoglycerate in the chloroplast. D-phosphoglycerate 2,3-phosphomutase (reversible) (EC 5.4.2.11, 5.4.2.12), encoded by ATBay_0_1G70410.
- 2-Phosphoglycerate + 0.00270929 prot_G00321 => 3-Phosphoglycerate in the chloroplast. D-phosphoglycerate 2,3-phosphomutase (EC 5.4.2.11, 5.4.2.12), encoded by ATBay_0_1G70410.
- H2O, water + Ribulose 1,5-bisphosphate + CO2, carbon dioxide + 1.15244 prot_G01535 + 3.58774 prot_O03042 => 2 H+, proton + 2 3-Phosphoglycerate + rubisco carboxylation/oxygenation constraint in the chloroplast. RuBisCO (EC 4.1.1.39), encoded by ATBay_0_5G37960 and AtCg00490.
- H2O, water + Ribulose 1,5-bisphosphate + CO2, carbon dioxide + 1.15257 prot_G01389 + 3.58774 prot_O03042 => 2 H+, proton + 2 3-Phosphoglycerate + rubisco carboxylation/oxygenation constraint in the chloroplast. RuBisCO (EC 4.1.1.39), encoded by ATBay_0_5G37970 and AtCg00490.